Bacillota (hariszaf/metabolic_toy_model): Porphyrin and chlorophyll metabolism
Organism: an organism or community that the file does not name
38 reactions and 32 genes.
The model file names no subsystems; reactions are grouped by the subsystem or pathway that their identifiers have in BiGG, VMH, KEGG or MetaCyc, so a group may be only a fragment of its pathway.

1. Uroporphyrinogen I carboxy-lyase, EC 4.1.1.37
   4 H+ + UroporphyrinogenI -> 4 CO2 + CoproporphyrinogenI  (cytosol)
   Genes: ENSB:134gLezHvmpyOy-

2. ATP:cob(I)yrinic acid-a,c-diamide Cobeta-adenosyltransferase, EC 2.5.1.17
   ATP + H+ + Cob(I)yrinate diamide -> Triphosphate + Adenosyl cobyrinate diamide  (cytosol)
   Genes: ENSB:accMbmSPfXI8haE or ENSB:uKoIOv2-_WcgcQ2

3. adenosylcobyric acid synthase (glutamine-hydrolysing), EC 6.3.5.10
   4 H2O + 4 ATP + 4 L-Glutamine + Adenosyl cobyrinate diamide -> 4 ADP + 4 Phosphate + 4 L-Glutamate + 4 H+ + Adenosylcobyric acid  (cytosol)
   Genes: ENSB:t_vo3l0JnH2I394

4. L-Glutamate:tRNA(Glu) ligase (AMP-forming), EC 6.1.1.17, 6.1.1.24
   ATP + L-Glutamate + tRNA-Glu -> PPi + AMP + H+ + L-Glutamyl-tRNA-Glu  (cytosol)
   Genes: ENSB:vPaMb-9hRA809vj or ENSB:vPaMb-9hRA809vj

5. L-glutamate-semialdehyde: NADP+ oxidoreductase(L-glutamyl-tRNA(Glu)-forming), EC 1.2.1.70
   NADPH + H+ + L-Glutamyl-tRNA-Glu <-> NADP + L-Glutamate1-semialdehyde + tRNA-Glu  (cytosol)
   Genes: ENSB:uVf1c43Ca5xbaQC

6. (S)-4-Amino-5-oxopentanoate 4,5-aminomutase, EC 5.4.3.8
   5-Aminolevulinate <-> L-Glutamate1-semialdehyde  (cytosol)
   Genes: ENSB:5egihAVR7C9q1SE or ENSB:gLCGUeZGVkGMM63

7. adenosylcobyric acid:(R)-1-aminopropan-2-yl phosphate ligase, EC 6.3.1.10
   ATP + (R)-1-Aminopropan-2-yl phosphate + Adenosylcobyric acid -> ADP + Phosphate + H+ + Adenosyl cobinamide phosphate  (cytosol)
   Genes: ENSB:jEa1J0LRhY6OekR

8. Adenosyl cobinamide phosphate guanyltransferase, EC 2.7.7.62
   GTP + Adenosyl cobinamide phosphate -> PPi + H+ + Adenosylcobinamide-GDP  (cytosol)
   Genes: ENSB:3PVd0517oFc0nog

9. Adenosylcobalamin 5'-phosphate synthase, EC 2.7.8.26
   alpha-Ribazole + Adenosylcobinamide-GDP <-> H+ + GMP + Calomide  (cytosol)
   Genes: ENSB:mYJtqYkhVyfWbiI

10. adenosylcobinamide amidohydrolase, EC 3.5.1.90
   1-Aminopropan-2-ol + Adenosylcobyric acid <-> H2O + Adenosyl cobinamide  (cytosol)
   Genes: ENSB:-qpsMgADt2NOpLz

11. Adenosyl cobinamide kinase, EC 2.7.1.156
   ATP + Adenosyl cobinamide -> ADP + H+ + Adenosyl cobinamide phosphate  (cytosol)
   Genes: ENSB:3PVd0517oFc0nog

12. rxn04413, EC 2.7.1.156
   GTP + Adenosyl cobinamide -> GDP + H+ + Adenosyl cobinamide phosphate  (cytosol)
   Genes: ENSB:3PVd0517oFc0nog

13. adenosylcobyric acid:(R)-1-aminopropan-2-ol ligase (ADP-forming), EC 6.3.1.10
   ATP + 1-Aminopropan-2-ol + Adenosylcobyric acid -> ADP + Phosphate + H+ + Adenosyl cobinamide  (cytosol)
   Genes: ENSB:jEa1J0LRhY6OekR

14. protoheme IX farnesyltransferase, EC 2.5.1.-
   H2O + Heme + Farnesyldiphosphate -> PPi + H+ + hemeO  (cytosol)
   Genes: ENSB:NOWsyHBubVJB605

15. 5-aminolevulinate hydro-lyase (adding 5-aminolevulinate and cyclizing; porphobilinogen-forming), EC 4.2.1.24
   2 5-Aminolevulinate -> 2 H2O + H+ + Porphobilinogen  (cytosol)
   Genes: ENSB:htu1I_AzPlamGTk

16. porphobilinogen:(4-[2-carboxyethyl]-3-[carboxymethyl]pyrrol-2-yl)methyltransferase (hydrolysing), EC 2.5.1.61, 4.3.1.8
   H2O + 4 Porphobilinogen -> 4 NH3 + Hydroxymethylbilane  (cytosol)
   Genes: ENSB:RmUR_OY1QOkKai-

17. Hydroxymethylbilane hydro-lyase(cyclizing), EC 4.2.1.75
   Hydroxymethylbilane <-> H2O + UroporphyrinogenIII  (cytosol)
   Genes: ENSB:x5-rc6CyCcp9tn2 or ENSB:0lzUZMbHy0VFZkL

18. Uroporphyrinogen-III carboxy-lyase, EC 4.1.1.37
   4 H+ + UroporphyrinogenIII -> 4 CO2 + CoproporphyrinogenIII  (cytosol)
   Genes: ENSB:134gLezHvmpyOy-

19. S-Adenosyl-L-methionine:uroporphyrin-III C-methyltransferase, EC 1.3.1.76
   NAD + Precorrin 2 <-> NADH + 2 H+ + Sirohydrochlorin  (cytosol)
   Genes: ENSB:Wk7aof-Ys_lPjGk

20. sirohydrochlorin cobalt-lyase, EC 4.99.1.3
   Co2+ + Sirohydrochlorin <-> 2 H+ + Cobalt-precorrin 2  (cytosol)
   Genes: ENSB:Tej6suEijpogdrN

21. S-adenosyl-L-methionine:cobalt-factor-II C20-methyltransferase, EC 2.1.1.151
   S-Adenosyl-L-methionine + Cobalt-precorrin 2 <-> S-Adenosyl-homocysteine + H+ + Cobalt-factor III  (cytosol)
   Genes: ENSB:5JI835pOkfiV0N0

22. cobalt-precorrin-4 methyltransferase, EC 2.1.1.133
   S-Adenosyl-L-methionine + Cobalt-precorrin 4 <-> S-Adenosyl-homocysteine + H+ + Cobalt-precorrin 5  (cytosol)
   Genes: ENSB:d9aWKH1grDZB0l1

23. S-adenosyl-L-methionine:cobalt-precorrin-5B (C1)-methyltransferase, EC 2.1.1.195
   S-Adenosyl-L-methionine + Cobalt-precorrin 5B <-> S-Adenosyl-homocysteine + H+ + Cobalt-precorrin 6  (cytosol)
   Genes: ENSB:sob-67xWkUXJX6g

24. precorrin-3B C17-methyltransferase, EC 2.1.1.131
   S-Adenosyl-L-methionine + Cobalt-precorrin 3 <-> S-Adenosyl-homocysteine + Cobalt-precorrin 4  (cytosol)
   Genes: ENSB:wisZGPdhxsQ2Ozc

25. rxn07588, EC 2.1.1.-, 2.1.1.132
   S-Adenosyl-L-methionine + Cobalt-precorrin 6B <-> S-Adenosyl-homocysteine + H+ + Cobalt-precorrin 7  (cytosol)
   Genes: ENSB:SXLEodNNxAjFA0N

26. S-adenosyl-L-methionine:cobalt-precorrin-7 C5-methyltransferase, EC 2.1.1.289
   S-Adenosyl-L-methionine + Cobalt-precorrin 7 <-> S-Adenosyl-homocysteine + H+ + Cobalt-precorrin 8  (cytosol)
   Genes: ENSB:SXLEodNNxAjFA0N

27. precorrin-8X methylmutase, EC 5.4.1.2, 5.4.99.60
   2 H+ + Cobalt-precorrin 8 <-> Cobyrinate  (cytosol)
   Genes: ENSB:clGdiAfLgUKPwg5

28. cobyrinate:L-glutamine amido-ligase (ADP-forming), EC 6.3.5.11
   2 H2O + 2 ATP + 2 L-Glutamine + Cobyrinate -> 2 ADP + 2 Phosphate + 2 L-Glutamate + 2 H+ + Cob(II)yrinate diamide  (cytosol)
   Genes: ENSB:m_oydy4N5zWR0kE

29. S-adenosyl-L-methionine:precorrin-7 C15-methyltransferase (C-12-decarboxylating), EC 2.1.1.196
   S-Adenosyl-L-methionine + Cobalt-precorrin 7 -> CO2 + S-Adenosyl-homocysteine + Cobalt-precorrin 8  (cytosol)
   Genes: ENSB:SXLEodNNxAjFA0N

30. precorrin-6A reductase, EC 1.3.1.54
   NADPH + H+ + Cobalt-precorrin 6 <-> NADP + Cobalt-precorrin 6B  (cytosol)
   Genes: ENSB:0ejQL_L31v4CQrm

31. cobalt-precorrin 5A acylhydrolase, EC 3.7.1.12
   H2O + Cobalt-precorrin 5 <-> Acetaldehyde + Cobalt-precorrin 5B  (cytosol)
   Genes: ENSB:EELBwmqFUoDvKIR

32. S-Adenosyl-L-methionine:uroporphyrin-III C-methyltransferase, EC 4.99.1.4
   2 H+ + Siroheme <-> Sirohydrochlorin + Fe2+  (cytosol)
   Genes: ENSB:gKWAyBTVRxwJWgR

33. L-threonine-O-3-phosphate carboxy-lyase, EC 4.1.1.81
   H+ + L-Threonine phosphate -> CO2 + (R)-1-Aminopropan-2-yl phosphate  (cytosol)
   Genes: ENSB:88BaHTPjV4wD79H

34. ATP:cobinamide Cobeta-adenosyltransferase, EC 2.5.1.17
   ATP + H+ + Cobinamide -> Triphosphate + Adenosyl cobinamide  (cytosol)
   Genes: ENSB:uKoIOv2-_WcgcQ2 or ENSB:accMbmSPfXI8haE or ENSB:accMbmSPfXI8haE

35. Protoporphyrinogen-IX:oxygen oxidoreductase, EC 1.3.3.4
   3 O2 + 2 ProtoporphyrinogenIX -> 6 H2O + 2 Protoporphyrin  (cytosol)
   Genes: ENSB:O4oG42tr-8DJnru

36. protoporphyrinogen oxidase, EC 1.3.3.4
   3 O2 + ProtoporphyrinogenIX <-> 3 H2O2 + Protoporphyrin  (cytosol)
   Genes: ENSB:O4oG42tr-8DJnru

37. ATP:cob(I)alamin Co-beta-adenosyltransferase, EC 2.5.1.17
   ATP + Cbl -> Calomide + Triphosphate  (cytosol)
   Genes: ENSB:accMbmSPfXI8haE or ENSB:uKoIOv2-_WcgcQ2

38. Nicotinate-nucleotide:dimethylbenzimidazole phospho-D-ribosyltransferase, EC 2.4.2.21
   Nicotinate ribonucleotide + Dimethylbenzimidazole <-> H+ + Niacin + alpha-Ribazole 5'-phosphate  (cytosol)
   Genes: ENSB:kV4DlqgIESuL27F

Genes: ENSB:134gLezHvmpyOy-, ENSB:d9aWKH1grDZB0l1, ENSB:jEa1J0LRhY6OekR, ENSB:RmUR_OY1QOkKai-, ENSB:x5-rc6CyCcp9tn2, ENSB:0lzUZMbHy0VFZkL, ENSB:accMbmSPfXI8haE, ENSB:uKoIOv2-_WcgcQ2, ENSB:vPaMb-9hRA809vj, ENSB:NOWsyHBubVJB605, ENSB:htu1I_AzPlamGTk, ENSB:Wk7aof-Ys_lPjGk, ENSB:88BaHTPjV4wD79H, ENSB:3PVd0517oFc0nog, ENSB:5egihAVR7C9q1SE, ENSB:gLCGUeZGVkGMM63, ENSB:t_vo3l0JnH2I394, ENSB:clGdiAfLgUKPwg5, ENSB:EELBwmqFUoDvKIR, ENSB:Tej6suEijpogdrN, ENSB:sob-67xWkUXJX6g, ENSB:mYJtqYkhVyfWbiI, ENSB:O4oG42tr-8DJnru, ENSB:-qpsMgADt2NOpLz, ENSB:m_oydy4N5zWR0kE, ENSB:kV4DlqgIESuL27F, ENSB:gKWAyBTVRxwJWgR, ENSB:wisZGPdhxsQ2Ozc, ENSB:SXLEodNNxAjFA0N, ENSB:uVf1c43Ca5xbaQC, ENSB:0ejQL_L31v4CQrm, ENSB:5JI835pOkfiV0N0